A KEGG organism pathway
Organism: Candidatus Electrothrix aestuarii (Prokaryotes > Bacteria > Thermodesulfobacteriota > Electrothrix)
The steps and any description are KEGG's general ones. This genome's genes are matched to them by orthology.
Only part of this genome's gene assignments is listed here.

## Reaction sequence 1 (genes listed for only part of it)
Step 1: Cob(II)yrinate a,c diamide => Adenosyl cobyrinate a,c diamide. 2 ATP + 2 Cob(II)yrinate a,c diamide + [Reduced NADPH---hemoprotein reductase] <=> 2 Triphosphate + 2 Adenosyl cobyrinate a,c diamide + [Oxidized NADPH---hemoprotein reductase] (R12184, EC 2.5.1.17). Catalysed by cob(I)alamin adenosyltransferase: cobO (Q3M24_07175).
Step 2: Adenosyl cobyrinate a,c diamide => Adenosyl cobyrinate hexaamide. Reaction R05225.
Step 3: Adenosyl cobyrinate hexaamide => Adenosyl cobinamide. ATP + Adenosyl cobyrinate hexaamide + (R)-1-Aminopropan-2-ol <=> ADP + Orthophosphate + Adenosyl cobinamide (R07302, EC 6.3.1.10). Catalysed by adenosylcobinamide-phosphate synthase: cbiB (Q3M24_18810).
Step 4: Adenosyl cobinamide => Adenosyl cobinamide phosphate. Adenosyl cobinamide + ATP <=> Adenosyl cobinamide phosphate + ADP (R05221, EC 2.7.1.156). Catalysed by adenosylcobinamide kinase / adenosylcobinamide-phosphate guanylyltransferase: cobU (Q3M24_11665). Alternatively: Adenosyl cobinamide + GTP <=> Adenosyl cobinamide phosphate + GDP (R06558, EC 2.7.1.156). Catalysed by adenosylcobinamide kinase / adenosylcobinamide-phosphate guanylyltransferase: cobU.
* Alternative to steps 3-4: Adenosyl cobyrinate hexaamide => Adenosyl cobinamide phosphate. Adenosyl cobyrinate hexaamide + D-1-Aminopropan-2-ol O-phosphate + ATP <=> Adenosyl cobinamide phosphate + ADP + Orthophosphate (R06529, EC 6.3.1.10). Catalysed by adenosylcobinamide-phosphate synthase: cbiB.
Step 5: Adenosyl cobinamide phosphate => Adenosine-GDP-cobinamide. Adenosyl cobinamide phosphate + GTP <=> Adenosine-GDP-cobinamide + Diphosphate (R05222, EC 2.7.7.62). Catalysed by adenosylcobinamide kinase / adenosylcobinamide-phosphate guanylyltransferase: cobU.
Step 6: New starting compound: Dimethylbenzimidazole => N1-(5-Phospho-alpha-D-ribosyl)-5,6-dimethylbenzimidazole. Nicotinate D-ribonucleotide + Dimethylbenzimidazole <=> Nicotinate + N1-(5-Phospho-alpha-D-ribosyl)-5,6-dimethylbenzimidazole + H+ (R04148, EC 2.4.2.21). Catalysed by nicotinate-nucleotide--dimethylbenzimidazole phosphoribosyltransferase: cobT (Q3M24_11660).
Step 7: N1-(5-Phospho-alpha-D-ribosyl)-5,6-dimethylbenzimidazole => alpha-Ribazole. Reaction R04594.
Step 8: Adenosine-GDP-cobinamide + alpha-Ribazole => Cobamide coenzyme. Cobamide coenzyme + GMP <=> Adenosine-GDP-cobinamide + alpha-Ribazole (R05223, EC 2.7.8.26). Catalysed by adenosylcobinamide-GDP ribazoletransferase: cobS (Q3M24_11655).

## Reaction sequence 2 (genes listed for only part of it)
Step 1: Malonyl-[acyl-carrier protein] => Malonyl-[acp] methyl ester. S-Adenosyl-L-methionine + Malonyl-[acyl-carrier protein] <=> S-Adenosyl-L-homocysteine + Malonyl-[acp] methyl ester (R09543, EC 2.1.1.197). Catalysed by malonyl-CoA O-methyltransferase: bioC (Q3M24_09985).
Step 2: Malonyl-[acp] methyl ester => 3-Ketoglutaryl-[acp] methyl ester. Malonyl-[acp] methyl ester + Malonyl-[acyl-carrier protein] <=> 3-Ketoglutaryl-[acp] methyl ester + CO2 + Acyl-carrier protein (R10115, EC 2.3.1.179, 2.3.1.41). Catalysed by 3-oxoacyl-[acyl-carrier-protein] synthase I: Q3M24_06625; 3-oxoacyl-[acyl-carrier-protein] synthase II: Q3M24_07610.
Step 3: 3-Ketoglutaryl-[acp] methyl ester => 3-Hydroxyglutaryl-[acp] methyl ester. Reaction R10116.
Step 4: 3-Hydroxyglutaryl-[acp] methyl ester => Enoylglutaryl-[acp] methyl ester. 3-Hydroxyglutaryl-[acp] methyl ester <=> Enoylglutaryl-[acp] methyl ester + H2O (R10117, EC 4.2.1.59). Catalysed by 3-hydroxyacyl-[acyl-carrier-protein] dehydratase: fabZ (Q3M24_03330), fabZ (Q3M24_14575).
Step 5: Enoylglutaryl-[acp] methyl ester => Glutaryl-[acp] methyl ester. Enoylglutaryl-[acp] methyl ester + NADPH + H+ <=> Glutaryl-[acp] methyl ester + NADP+ (R10118, EC 1.3.1.10). Catalysed by enoyl-[acyl-carrier protein] reductase I: Q3M24_03335.
Step 6: Glutaryl-[acp] methyl ester => 3-Ketopimeloyl-[acp] methyl ester. Glutaryl-[acp] methyl ester + Malonyl-[acyl-carrier protein] <=> 3-Ketopimeloyl-[acp] methyl ester + CO2 + Acyl-carrier protein (R10119, EC 2.3.1.179, 2.3.1.41). Catalysed by 3-oxoacyl-[acyl-carrier-protein] synthase I: Q3M24_06625; 3-oxoacyl-[acyl-carrier-protein] synthase II: Q3M24_07610.
Step 7: 3-Ketopimeloyl-[acp] methyl ester => 3-Hydroxypimeloyl-[acp] methyl ester. Reaction R10120.
Step 8: 3-Hydroxypimeloyl-[acp] methyl ester => Enoylpimeloyl-[acp] methyl ester. 3-Hydroxypimeloyl-[acp] methyl ester <=> Enoylpimeloyl-[acp] methyl ester + H2O (R10121, EC 4.2.1.59). Catalysed by 3-hydroxyacyl-[acyl-carrier-protein] dehydratase: fabZ.
Step 9: Enoylpimeloyl-[acp] methyl ester => Pimeloyl-[acyl-carrier protein] methyl ester. Enoylpimeloyl-[acp] methyl ester + NADPH + H+ <=> Pimeloyl-[acyl-carrier protein] methyl ester + NADP+ (R10122, EC 1.3.1.10). Catalysed by enoyl-[acyl-carrier protein] reductase I: Q3M24_03335.
Step 10: Pimeloyl-[acyl-carrier protein] methyl ester => Pimeloyl-[acyl-carrier protein]. Pimeloyl-[acyl-carrier protein] methyl ester + H2O <=> Pimeloyl-[acyl-carrier protein] + Methanol (R09725, EC 3.1.1.85). Catalysed by pimeloyl-[acyl-carrier protein] methyl ester esterase: Q3M24_09980.

## Reaction sequence 3 (genes listed for only part of it)
Step 1: L-Valine <=> 3-Methyl-2-oxobutanoic acid. L-Valine + 2-Oxoglutarate <=> 3-Methyl-2-oxobutanoic acid + L-Glutamate (R01214, EC 2.6.1.42). Catalysed by branched-chain amino acid aminotransferase: Q3M24_05745.
Step 2: 3-Methyl-2-oxobutanoic acid => 2-Dehydropantoate. 5,10-Methylenetetrahydrofolate + 3-Methyl-2-oxobutanoic acid + H2O <=> Tetrahydrofolate + 2-Dehydropantoate (R01226, EC 2.1.2.11). Catalysed by 3-methyl-2-oxobutanoate hydroxymethyltransferase: panB (Q3M24_05435).
Step 3: 2-Dehydropantoate => (R)-Pantoate. Reaction R02472.
Step 4: New starting compound: L-Aspartate => beta-Alanine. L-Aspartate <=> beta-Alanine + CO2 (R00489, EC 4.1.1.11). Catalysed by aspartate 1-decarboxylase: panD (Q3M24_17180).
Step 5: (R)-Pantoate + beta-Alanine => Pantothenate. ATP + (R)-Pantoate + beta-Alanine <=> AMP + Diphosphate + Pantothenate (R02473, EC 6.3.2.1). Catalysed by pantoate--beta-alanine ligase: panC (Q3M24_17160).

## Reaction sequence 4 (genes listed for only part of it)
Step 1: Pantothenate => D-4'-Phosphopantothenate. Reaction R03018.
Step 2: D-4'-Phosphopantothenate => (R)-4'-Phosphopantothenoyl-L-cysteine. CTP + D-4'-Phosphopantothenate + L-Cysteine <=> CMP + Diphosphate + (R)-4'-Phosphopantothenoyl-L-cysteine (R04231, EC 6.3.2.5). Catalysed by phosphopantothenoylcysteine decarboxylase / phosphopantothenate---cysteine ligase: coaBC (Q3M24_08355).
Step 3: (R)-4'-Phosphopantothenoyl-L-cysteine => Pantetheine 4'-phosphate. (R)-4'-Phosphopantothenoyl-L-cysteine <=> Pantetheine 4'-phosphate + CO2 (R03269, EC 4.1.1.36). Catalysed by phosphopantothenoylcysteine decarboxylase / phosphopantothenate---cysteine ligase: coaBC.
Step 4: Pantetheine 4'-phosphate => Dephospho-CoA. ATP + Pantetheine 4'-phosphate <=> Diphosphate + Dephospho-CoA (R03035, EC 2.7.7.3). Catalysed by pantetheine-phosphate adenylyltransferase: coaD (Q3M24_04365).
Step 5: Dephospho-CoA => CoA. ATP + Dephospho-CoA <=> ADP + CoA (R00130, EC 2.7.1.24). Catalysed by dephospho-CoA kinase: coaE (Q3M24_23300).

## Reaction sequence 5 (genes listed for only part of it)
Step 1: Pimeloyl-[acyl-carrier protein] => 8-Amino-7-oxononanoate. Reaction R10124.
Step 2: New starting compound: Pimeloyl-CoA => 8-Amino-7-oxononanoate. Reaction R03210.
Step 3: 8-Amino-7-oxononanoate => 7,8-Diaminononanoate. S-Adenosyl-L-methionine + 8-Amino-7-oxononanoate <=> S-Adenosyl-4-methylthio-2-oxobutanoate + 7,8-Diaminononanoate (R03231, EC 2.6.1.62). Catalysed by adenosylmethionine---8-amino-7-oxononanoate aminotransferase: bioA (Q3M24_11370).
Step 4: 7,8-Diaminononanoate => Dethiobiotin. ATP + 7,8-Diaminononanoate + CO2 <=> ADP + Orthophosphate + Dethiobiotin (R03182, EC 6.3.3.3). Catalysed by dethiobiotin synthetase: bioD (Q3M24_21875).
Step 5: Dethiobiotin => Biotin. Dethiobiotin + Sulfur donor + 2 S-Adenosyl-L-methionine + 2 e- + 2 H+ <=> Biotin + 2 L-Methionine + 2 5'-Deoxyadenosine (R01078, EC 2.8.1.6). Catalysed by biotin synthase: bioB (Q3M24_03355).

## Reaction sequence 6 (genes listed for only part of it)
Step 1: Uroporphyrinogen III => Precorrin 2. 2 S-Adenosyl-L-methionine + Uroporphyrinogen III <=> 2 S-Adenosyl-L-homocysteine + Precorrin 2 (R03194, EC 2.1.1.107). Catalysed by uroporphyrinogen III methyltransferase / synthase: cobA (Q3M24_10490).
Step 2: Precorrin 2 => Sirohydrochlorin. Reaction R03947.
Step 3: Sirohydrochlorin => Cobalt-sirohydrochlorin. Sirohydrochlorin + Cobalt ion <=> Cobalt-sirohydrochlorin + 2 H+ (R05807, EC 4.99.1.3). Catalysed by sirohydrochlorin cobaltochelatase: Q3M24_10805.
Step 4: Cobalt-sirohydrochlorin => Cobalt-factor III. Cobalt-sirohydrochlorin + S-Adenosyl-L-methionine <=> Cobalt-factor III + S-Adenosyl-L-homocysteine (R05808, EC 2.1.1.151). Catalysed by precorrin-2/cobalt-factor-2 C20-methyltransferase: cobI (Q3M24_17815).
Step 5: Cobalt-factor III => Cobalt-precorrin 4. S-Adenosyl-L-methionine + Cobalt-factor III + Reduced acceptor <=> S-Adenosyl-L-homocysteine + Cobalt-precorrin 4 + Acceptor (R11580, EC 2.1.1.272). Catalysed by precorrin-3B C17-methyltransferase / cobalt-factor III methyltransferase: cobJ (Q3M24_13830).
Step 6: Cobalt-precorrin 4 => Cobalt-precorrin 5A. Cobalt-precorrin 4 + S-Adenosyl-L-methionine <=> Cobalt-precorrin 5A + S-Adenosyl-L-homocysteine (R05810, EC 2.1.1.271). Catalysed by precorrin-4/cobalt-precorrin-4 C11-methyltransferase: cobM (Q3M24_17820).
Step 7: Cobalt-precorrin 5A => Cobalt-precorrin 5B. Cobalt-precorrin 5A + H2O <=> Cobalt-precorrin 5B + Acetaldehyde (R07772, EC 3.7.1.12). Catalysed by cobalt-precorrin 5A hydrolase: Q3M24_13105.
Step 8: Cobalt-precorrin 5B => Cobalt-precorrin 6. Cobalt-precorrin 5B + S-Adenosyl-L-methionine <=> Cobalt-precorrin 6 + S-Adenosyl-L-homocysteine (R07773, EC 2.1.1.195). Catalysed by cobalt-precorrin-5B (C1)-methyltransferase: cbiD (Q3M24_15320).
Step 9: Cobalt-precorrin 6 => Cobalt-dihydro-precorrin 6. Reaction R05812.
Step 10: Cobalt-dihydro-precorrin 6 => Cobalt-precorrin 7. Cobalt-dihydro-precorrin 6 + S-Adenosyl-L-methionine <=> Cobalt-precorrin 7 + S-Adenosyl-L-homocysteine + CO2 (R07774, EC 2.1.1.196). Catalysed by precorrin-6B C5,15-methyltransferase / cobalt-precorrin-6B C5,C15-methyltransferase: cbiE (Q3M24_17810).
Step 11: Cobalt-precorrin 7 => Cobalt-precorrin 8. Cobalt-precorrin 7 + S-Adenosyl-L-methionine <=> Cobalt-precorrin 8 + S-Adenosyl-L-homocysteine (R07775, EC 2.1.1.289). Catalysed by precorrin-6B C5,15-methyltransferase / cobalt-precorrin-6B C5,C15-methyltransferase: cbiE.
Step 12: Cobalt-precorrin 8 => Cobyrinate. Reaction R05814.
Step 13: Cobyrinate => Cob(II)yrinate a,c diamide. Cobyrinate + 2 L-Glutamine + 2 ATP + 2 H2O <=> Cob(II)yrinate a,c diamide + 2 L-Glutamate + 2 ADP + 2 Orthophosphate (R05815, EC 6.3.5.11). Catalysed by cobyrinic acid a,c-diamide synthase: Q3M24_03720, Q3M24_04600.

## Reaction sequence 7 (genes listed for only part of it)
Step 1: L-Glutamate => L-Glutamyl-tRNA(Glu). tRNA(Glu) + L-Glutamate + ATP <=> L-Glutamyl-tRNA(Glu) + Diphosphate + AMP (R05578, EC 6.1.1.17). Catalysed by glutamyl-tRNA synthetase: gltX (Q3M24_21810).
Step 2: L-Glutamyl-tRNA(Glu) => (S)-4-Amino-5-oxopentanoate. L-Glutamyl-tRNA(Glu) + NADPH + H+ <=> (S)-4-Amino-5-oxopentanoate + tRNA(Glu) + NADP+ (R04109, EC 1.2.1.70). Catalysed by glutamyl-tRNA reductase: hemA (Q3M24_04565).
Step 3: (S)-4-Amino-5-oxopentanoate => 5-Aminolevulinate. Reaction R02272.
Step 4: 5-Aminolevulinate => Porphobilinogen. 2 5-Aminolevulinate <=> Porphobilinogen + 2 H2O (R00036, EC 4.2.1.24). Catalysed by porphobilinogen synthase: hemB (Q3M24_01915).
Step 5: Porphobilinogen => Hydroxymethylbilane. 4 Porphobilinogen + H2O <=> Hydroxymethylbilane + 4 Ammonia (R00084, EC 2.5.1.61). Catalysed by hydroxymethylbilane synthase: hemC (Q3M24_10505).
Step 6: Hydroxymethylbilane => Uroporphyrinogen III. Hydroxymethylbilane <=> Uroporphyrinogen III + H2O (R03165, EC 4.2.1.75). Catalysed by uroporphyrinogen III methyltransferase / synthase: cobA.
Step 7: Uroporphyrinogen III => Coproporphyrinogen III. Uroporphyrinogen III <=> Coproporphyrinogen III + 4 CO2 (R03197, EC 4.1.1.37). Catalysed by uroporphyrinogen decarboxylase: hemE (Q3M24_21225).
Step 8: Coproporphyrinogen III => Protoporphyrinogen IX. Reaction R03220 or R06895.
Step 9: Protoporphyrinogen IX => Protoporphyrin. Protoporphyrinogen IX + 3 Oxygen <=> Protoporphyrin + 3 Hydrogen peroxide (R03222, EC 1.3.3.4). Catalysed by protoporphyrinogen/coproporphyrinogen III oxidase: hemG (Q3M24_04175).
Step 10: Protoporphyrin => Heme. Protoporphyrin + Fe2+ <=> Heme + 2 H+ (R00310, EC 4.98.1.1). Catalysed by protoporphyrin/coproporphyrin ferrochelatase: hemH (Q3M24_08060).

## Reaction sequence 8 (genes listed for only part of it)
Step 1: L-Glutamyl-tRNA(Glu) => (S)-4-Amino-5-oxopentanoate. Reaction R04109 (hemA), as in step 2 of reaction sequence 7.
Step 2: (S)-4-Amino-5-oxopentanoate => 5-Aminolevulinate. Reaction R02272.
Step 3: 5-Aminolevulinate => Porphobilinogen. Reaction R00036 (hemB), as in step 4 of reaction sequence 7.
Step 4: Porphobilinogen => Hydroxymethylbilane. Reaction R00084 (hemC), as in step 5 of reaction sequence 7.
Step 5: Hydroxymethylbilane => Uroporphyrinogen III. Reaction R03165 (cobA), as in step 6 of reaction sequence 7.
Step 6: Uroporphyrinogen III => Coproporphyrinogen III. Reaction R03197 (hemE), as in step 7 of reaction sequence 7.
Step 7: Coproporphyrinogen III => Coproporphyrin III. Coproporphyrinogen III + 3 Oxygen <=> Coproporphyrin III + 3 Hydrogen peroxide (R04178, EC 1.3.3.15). Catalysed by protoporphyrinogen/coproporphyrinogen III oxidase: hemG.
Step 8: Coproporphyrin III => Fe-coproporphyrin III. Fe-coproporphyrin III + 2 H+ <=> Coproporphyrin III + Fe2+ (R11329, EC 4.99.1.9). Catalysed by protoporphyrin/coproporphyrin ferrochelatase: hemH.
Step 9: Fe-coproporphyrin III => Heme. Reaction R11522.

## Reaction sequence 9 (genes listed for only part of it)
Step 1: Uroporphyrinogen III => Precorrin 2. Reaction R03194 (cobA), as in step 1 of reaction sequence 6.
Step 2: Precorrin 2 => Precorrin 3A. S-Adenosyl-L-methionine + Precorrin 2 <=> S-Adenosyl-L-homocysteine + Precorrin 3A + H+ (R03948, EC 2.1.1.130). Catalysed by precorrin-2/cobalt-factor-2 C20-methyltransferase: cobI.
Step 3: Precorrin 3A => Precorrin 3B. Reaction R05217.
Step 4: Precorrin 3B => Precorrin 4. S-Adenosyl-L-methionine + Precorrin 3B <=> S-Adenosyl-L-homocysteine + Precorrin 4 (R05180, EC 2.1.1.131). Catalysed by precorrin-3B C17-methyltransferase / cobalt-factor III methyltransferase: cobJ.
Step 5: Precorrin 4 => Precorrin 5. S-Adenosyl-L-methionine + Precorrin 4 <=> S-Adenosyl-L-homocysteine + Precorrin 5 (R05181, EC 2.1.1.133). Catalysed by precorrin-4/cobalt-precorrin-4 C11-methyltransferase: cobM.
Step 6: Precorrin 5 => Precorrin 6X. Reaction R05219.
Step 7: Precorrin 6X => Precorrin 6Y. Reaction R05150.
Step 8: Precorrin 6Y => Precorrin 8X. 2 S-Adenosyl-L-methionine + Precorrin 6Y <=> 2 S-Adenosyl-L-homocysteine + Precorrin 8X + CO2 (R05149, EC 2.1.1.132). Catalysed by precorrin-6B C5,15-methyltransferase / cobalt-precorrin-6B C5,C15-methyltransferase: cbiE.
Step 9: Precorrin 8X => Hydrogenobyrinate. Reaction R05177.
Step 10: Hydrogenobyrinate => Hydrogenobyrinate a,c diamide. Hydrogenobyrinate + 2 L-Glutamine + 2 ATP + 2 H2O <=> Hydrogenobyrinate a,c diamide + 2 Orthophosphate + 2 L-Glutamate + 2 ADP (R05224, EC 6.3.5.9). Catalysed by cobyrinic acid a,c-diamide synthase: Q3M24_03720, Q3M24_04600.
Step 11: Hydrogenobyrinate a,c diamide => Cob(II)yrinate a,c diamide. Reaction R05227.

## Reaction sequence 10 (genes listed for only part of it)
Step 1: L-Aspartate => Iminoaspartate. L-Aspartate + Oxygen <=> Iminoaspartate + Hydrogen peroxide (R00481, EC 1.4.3.16). Catalysed by L-aspartate oxidase: nadB (Q3M24_07630).
Step 2: Iminoaspartate => Quinolinate. Quinolinate + 2 H2O + Orthophosphate <=> Iminoaspartate + Glycerone phosphate (R04292, EC 2.5.1.72). Catalysed by quinolinate synthase: nadA (Q3M24_02785), nadA (Q3M24_08050).
Step 3: Quinolinate => Nicotinate D-ribonucleotide. Nicotinate D-ribonucleotide + Diphosphate + CO2 <=> Quinolinate + 5-Phospho-alpha-D-ribose 1-diphosphate (R03348, EC 2.4.2.19). Catalysed by nicotinate-nucleotide pyrophosphorylase (carboxylating): nadC (Q3M24_04755).
Step 4: Nicotinate D-ribonucleotide => Deamino-NAD+. ATP + Nicotinate D-ribonucleotide <=> Diphosphate + Deamino-NAD+ (R03005, EC 2.7.7.18). Catalysed by nicotinate-nucleotide adenylyltransferase: nadD (Q3M24_22050).
Step 5: Deamino-NAD+ => NAD+. Reaction R00189 or R00257.

## Reaction sequence 11 (genes listed for only part of it)
Step 1: Chorismate => 3-[(1-Carboxyvinyl)oxy]benzoate. Chorismate <=> 3-[(1-Carboxyvinyl)oxy]benzoate + H2O (R10666, EC 4.2.1.151). Catalysed by chorismate dehydratase: Q3M24_13880.
Step 2: 3-[(1-Carboxyvinyl)oxy]benzoate => 6-Amino-6-deoxyfutalosine. S-Adenosyl-L-methionine + 3-[(1-Carboxyvinyl)oxy]benzoate + H2O <=> 6-Amino-6-deoxyfutalosine + L-Methionine + HCO3- (R10667, EC 2.5.1.120). Catalysed by aminodeoxyfutalosine synthase: mqnE (Q3M24_16390).
Step 3: 6-Amino-6-deoxyfutalosine => Futalosine. Reaction R10695.
Step 4: Futalosine => Dehypoxanthine futalosine. Futalosine + H2O <=> Dehypoxanthine futalosine + Hypoxanthine (R08587, EC 3.2.2.26). Catalysed by futalosine hydrolase: mqnB (Q3M24_05900).
Step 5: Dehypoxanthine futalosine => Cyclic dehypoxanthine futalosine. Dehypoxanthine futalosine + S-Adenosyl-L-methionine <=> Cyclic dehypoxanthine futalosine + 5'-Deoxyadenosine + L-Methionine (R08588, EC 1.21.98.1). Catalysed by cyclic dehypoxanthinyl futalosine synthase: mqnC (Q3M24_13890).
Step 6: Cyclic dehypoxanthine futalosine => 1,4-Dihydroxy-6-naphthoate. Reaction R08589.

## Reaction sequence 12 (genes listed for only part of it)
Step 1: Tetrahydrofolate => 5,10-Methylenetetrahydrofolate. 5,10-Methylenetetrahydrofolate + Glycine + H2O <=> Tetrahydrofolate + L-Serine (R00945, EC 2.1.2.1). Catalysed by glycine hydroxymethyltransferase: glyA (Q3M24_08295).
Step 2: 5,10-Methylenetetrahydrofolate <=> 5,10-Methenyltetrahydrofolate. 5,10-Methylenetetrahydrofolate + NADP+ <=> 5,10-Methenyltetrahydrofolate + NADPH (R01220, EC 1.5.1.5). Catalysed by methylenetetrahydrofolate dehydrogenase (NADP+) / methenyltetrahydrofolate cyclohydrolase: folD (Q3M24_13010).
Step 3: 5,10-Methenyltetrahydrofolate <=> 10-Formyltetrahydrofolate. 5,10-Methenyltetrahydrofolate + H2O <=> 10-Formyltetrahydrofolate + H+ (R01655, EC 3.5.4.9). Catalysed by methylenetetrahydrofolate dehydrogenase (NADP+) / methenyltetrahydrofolate cyclohydrolase: folD.
Step 4: 10-Formyltetrahydrofolate => Tetrahydrofolate. Reaction R00943.

## Reaction sequence 13 (genes listed for only part of it)
Step 1: Glycine + NAD+ => ADP-5-ethyl-4-methylthiazole-2-carboxylate. Reaction R12026.
Step 2: ADP-5-ethyl-4-methylthiazole-2-carboxylate => 2-(2-Carboxy-4-methylthiazol-5-yl)ethyl phosphate. Reaction R10711.
Step 3: New starting compound: Aminoimidazole ribotide => 4-Amino-2-methyl-5-(phosphooxymethyl)pyrimidine. Aminoimidazole ribotide + S-Adenosyl-L-methionine <=> 4-Amino-2-methyl-5-(phosphooxymethyl)pyrimidine + 5'-Deoxyadenosine + L-Methionine + Formate + CO (R03472, EC 4.1.99.17). Catalysed by phosphomethylpyrimidine synthase: thiC (Q3M24_19950).
Step 4: 4-Amino-2-methyl-5-(phosphooxymethyl)pyrimidine => 4-Amino-5-hydroxymethyl-2-methylpyrimidine diphosphate. Reaction R04509.
Step 5: 4-Amino-5-hydroxymethyl-2-methylpyrimidine diphosphate + 2-(2-Carboxy-4-methylthiazol-5-yl)ethyl phosphate => Thiamin monophosphate. 4-Amino-5-hydroxymethyl-2-methylpyrimidine diphosphate + 2-(2-Carboxy-4-methylthiazol-5-yl)ethyl phosphate <=> Thiamin monophosphate + Diphosphate + CO2 (R10712, EC 2.5.1.3). Catalysed by thiamine-phosphate pyrophosphorylase: thiE (Q3M24_19945).
Step 6: Thiamin monophosphate => Thiamin diphosphate. ATP + Thiamin monophosphate <=> ADP + Thiamin diphosphate (R00617, EC 2.7.4.16). Catalysed by thiamine-monophosphate kinase: thiL (Q3M24_13255).

## Reaction sequence 14 (genes listed for only part of it)
Step 1: Siroheme => 12,18-Didecarboxysiroheme. Reaction R12000.
Step 2: 12,18-Didecarboxysiroheme <=> Fe-coproporphyrin III (R12001). Catalysed by Fe-coproporphyrin III synthase: Q3M24_12615.
Step 3: Fe-coproporphyrin III => Heme. Fe-coproporphyrin III + 2 S-Adenosyl-L-methionine <=> Heme + 2 CO2 + 2 5'-Deoxyadenosine + 2 L-Methionine (R12002, EC 1.3.98.6). Catalysed by AdoMet-dependent heme synthase: Q3M24_21230.

## Further reactions
* 2,5-Diamino-6-(5-phospho-D-ribosylamino)pyrimidin-4(3H)-one => 5-Amino-6-(5'-phosphoribosylamino)uracil. 2,5-Diamino-6-(5-phospho-D-ribosylamino)pyrimidin-4(3H)-one + H2O <=> 5-Amino-6-(5'-phosphoribosylamino)uracil + Ammonia (R03459, EC 3.5.4.26). Catalysed by diaminohydroxyphosphoribosylaminopyrimidine deaminase / 5-amino-6-(5-phosphoribosylamino)uracil reductase: ribD (Q3M24_08305).
* 5-Amino-6-(5'-phosphoribosylamino)uracil => 5-Amino-6-(5'-phospho-D-ribitylamino)uracil. 5-Amino-6-(5'-phospho-D-ribitylamino)uracil + NADP+ <=> 5-Amino-6-(5'-phosphoribosylamino)uracil + NADPH + H+ (R03458, EC 1.1.1.193). Catalysed by diaminohydroxyphosphoribosylaminopyrimidine deaminase / 5-amino-6-(5-phosphoribosylamino)uracil reductase: ribD.
* 5-Amino-6-(1-D-ribitylamino)uracil + L-3,4-Dihydroxybutan-2-one 4-phosphate => 6,7-Dimethyl-8-(D-ribityl)lumazine. 5-Amino-6-(1-D-ribitylamino)uracil + L-3,4-Dihydroxybutan-2-one 4-phosphate <=> 6,7-Dimethyl-8-(D-ribityl)lumazine + 2 H2O + Orthophosphate (R04457, EC 2.5.1.78). Catalysed by 6,7-dimethyl-8-ribityllumazine synthase: ribE (Q3M24_07745).
* L-Tyrosine => Iminoglycine. L-Tyrosine + S-Adenosyl-L-methionine + Reduced acceptor <=> Iminoglycine + 4-Cresol + 5'-Deoxyadenosine + L-Methionine + Acceptor (R10246, EC 4.1.99.19). Catalysed by 2-iminoacetate synthase: thiH (Q3M24_19900).
* 6-(Hydroxymethyl)-7,8-dihydropterin => Dihydropteroate. 6-(Hydroxymethyl)-7,8-dihydropterin + 4-Aminobenzoate <=> Dihydropteroate + H2O (R03066, EC 2.5.1.15). Catalysed by dihydropteroate synthase: folP (Q3M24_20140).
* 6-Hydroxymethyl-7,8-dihydropterin diphosphate => Dihydropteroate. 6-Hydroxymethyl-7,8-dihydropterin diphosphate + 4-Aminobenzoate <=> Diphosphate + Dihydropteroate (R03067, EC 2.5.1.15). Catalysed by dihydropteroate synthase: folP.
* D-Glucose 1-phosphate => UDP-glucose. UTP + D-Glucose 1-phosphate <=> Diphosphate + UDP-glucose (R00289, EC 2.7.7.9). Catalysed by UTP--glucose-1-phosphate uridylyltransferase: galU (Q3M24_14165).
* 2-Oxo-3-hydroxy-4-phosphobutanoate <=> O-Phospho-4-hydroxy-L-threonine. O-Phospho-4-hydroxy-L-threonine + 2-Oxoglutarate <=> 2-Oxo-3-hydroxy-4-phosphobutanoate + L-Glutamate (R05085, EC 2.6.1.52). Catalysed by phosphoserine aminotransferase: serC (Q3M24_17760).
* O-Phospho-4-hydroxy-L-threonine => 2-Amino-3-oxo-4-phosphonooxybutyrate. O-Phospho-4-hydroxy-L-threonine + NAD+ <=> 2-Amino-3-oxo-4-phosphonooxybutyrate + NADH + H+ (R05681, EC 1.1.1.262). Catalysed by 4-hydroxythreonine-4-phosphate dehydrogenase: pdxA (Q3M24_00535).
* 2-Amino-3-oxo-4-phosphonooxybutyrate => 3-Amino-2-oxopropyl phosphate. 2-Amino-3-oxo-4-phosphonooxybutyrate <=> 3-Amino-2-oxopropyl phosphate + CO2 (R07406, EC 1.1.1.262). Catalysed by 4-hydroxythreonine-4-phosphate dehydrogenase: pdxA.
* L-Glutamine => Carbamoyl phosphate. 2 ATP + L-Glutamine + HCO3- + H2O <=> 2 ADP + Orthophosphate + L-Glutamate + Carbamoyl phosphate (R00575, EC 6.3.5.5). Catalysed by carbamoyl-phosphate synthase large subunit: carB (Q3M24_16165); carbamoyl-phosphate synthase small subunit: carA (Q3M24_16160).
* N-Carbamoyl-L-aspartate => (S)-Dihydroorotate. (S)-Dihydroorotate + H2O <=> N-Carbamoyl-L-aspartate (R01993, EC 3.5.2.3). Catalysed by dihydroorotase: Q3M24_09835.
* Orotate + 5-Phospho-alpha-D-ribose 1-diphosphate => Orotidine 5'-phosphate. Orotidine 5'-phosphate + Diphosphate <=> Orotate + 5-Phospho-alpha-D-ribose 1-diphosphate (R01870, EC 2.4.2.10). Catalysed by orotate phosphoribosyltransferase: pyrE (Q3M24_19685).
* Orotidine 5'-phosphate => UMP. Orotidine 5'-phosphate <=> UMP + CO2 (R00965, EC 4.1.1.23). Catalysed by orotidine-5'-phosphate decarboxylase: pyrF (Q3M24_15580).
* GTP => (8S)-3',8-Cyclo-7,8-dihydroguanosine 5'-triphosphate. GTP + S-Adenosyl-L-methionine + Reduced acceptor <=> (8S)-3',8-Cyclo-7,8-dihydroguanosine 5'-triphosphate + 5'-Deoxyadenosine + L-Methionine + Acceptor (R09394, EC 4.1.99.22). Catalysed by GTP 3',8-cyclase: moaA (Q3M24_14240).
* (8S)-3',8-Cyclo-7,8-dihydroguanosine 5'-triphosphate => Precursor Z. (8S)-3',8-Cyclo-7,8-dihydroguanosine 5'-triphosphate + H2O <=> Precursor Z + Diphosphate (R11372, EC 4.6.1.17). Catalysed by cyclic pyranopterin monophosphate synthase: moaC (Q3M24_12915).
* 8-Amino-7-(carboxyamino)nonanoate => Dethiobiotin. 8-Amino-7-(carboxyamino)nonanoate + ATP <=> Dethiobiotin + ADP + Orthophosphate (R12934, EC 6.3.3.3). Catalysed by dethiobiotin synthetase: bioD.
* N6-(1,2-Dicarboxyethyl)-AMP => AMP. N6-(1,2-Dicarboxyethyl)-AMP <=> Fumarate + AMP (R01083, EC 4.3.2.2). Catalysed by adenylosuccinate lyase: purB (Q3M24_20555).
* UMP <=> UDP. ATP + UMP <=> ADP + UDP (R00158, EC 2.7.4.22). Catalysed by uridylate kinase: pyrH (Q3M24_00785).
* Phylloquinone => Phylloquinol. Phylloquinone + NADH + H+ <=> Phylloquinol + NAD+ (R03816, EC 1.6.5.2). Catalysed by NAD(P)H dehydrogenase (quinone): wrbA (Q3M24_12605).
* 7,8-Dihydroneopterin 3'-triphosphate => 6-Pyruvoyltetrahydropterin. 7,8-Dihydroneopterin 3'-triphosphate <=> 6-Pyruvoyltetrahydropterin + Triphosphate (R04286, EC 4.2.3.12). Catalysed by 6-pyruvoyltetrahydropterin/6-carboxytetrahydropterin synthase: queD (Q3M24_20495).
* 4-Methyl-5-(2-phosphooxyethyl)thiazole + 4-Amino-5-hydroxymethyl-2-methylpyrimidine diphosphate => Thiamin monophosphate. 4-Amino-5-hydroxymethyl-2-methylpyrimidine diphosphate + 4-Methyl-5-(2-phosphooxyethyl)thiazole <=> Diphosphate + Thiamin monophosphate (R03223, EC 2.5.1.3). Catalysed by thiamine-phosphate pyrophosphorylase: thiE.
* Menaquinone => Menaquinol. Menaquinone + H+ + NADH <=> Menaquinol + NAD+ (R02964, EC 1.6.5.2). Catalysed by NAD(P)H dehydrogenase (quinone): wrbA.
* L-Methionine => S-Adenosyl-L-methionine. Orthophosphate + Diphosphate + S-Adenosyl-L-methionine <=> ATP + L-Methionine + H2O (R00177, EC 2.5.1.6). Catalysed by S-adenosylmethionine synthetase: metK (Q3M24_16735).
* Cob(I)alamin => Cobamide coenzyme. ATP + Cob(I)alamin <=> Triphosphate + Cobamide coenzyme (R01492, EC 2.5.1.17). Catalysed by cob(I)alamin adenosyltransferase: cobO.
* L-Cysteine => [Enzyme]-S-sulfanylcysteine. [Enzyme]-cysteine + L-Cysteine <=> [Enzyme]-S-sulfanylcysteine + L-Alanine (R07460, EC 2.8.1.7). Catalysed by cysteine desulfurase: nifS (Q3M24_21515).

## Other genes on the map
* folK (Q3M24_07315): 2-amino-4-hydroxy-6-hydroxymethyldihydropteridine diphosphokinase [K00950; EC 2.7.6.3]

Name of this pathway: Biosynthesis of cofactors - Candidatus Electrothrix aestuarii
KEGG pathway eaj01240
Class: Pathway map

## Modules complete in this genome
* Pantothenate biosynthesis, valine/L-aspartate => pantothenate (M00119)
* Coenzyme A biosynthesis, pantothenate => CoA (M00120)
* Cobalamin biosynthesis, cobyrinate a,c-diamide => cobalamin (M00122)
* Biotin biosynthesis, pimeloyl-ACP/CoA => biotin (M00123)
* Pimeloyl-ACP biosynthesis, BioC-BioH pathway, malonyl-ACP => pimeloyl-ACP (M00572)
